One subsystem of Mada85 (Talon-Jost/SynCom), a genome-scale metabolic model of an organism or community that the file does not name: 12 reactions and 11 genes.

1. Acetyl-CoA carbon-dioxide ligase, EC 2.1.3.15
   Acetyl-CoA + carboxybiotin => Malonyl-CoA + BIOT  (cytosol)

2. Malonyl-CoA:[acyl-carrier-protein] S-malonyltransferase, EC 2.3.1.86
   Malonyl-CoA + ACP => CoA + Malonyl-acyl-carrierprotein-  (cytosol)
   Genes: gnl_DSMZ_unitig_0_quiver_consensus_1211454_1209952 or gnl_DSMZ_unitig_0_quiver_consensus_1603439_1601883 or gnl_DSMZ_unitig_0_quiver_consensus_1949531_1950379 or gnl_DSMZ_unitig_0_quiver_consensus_230616_232151 or gnl_DSMZ_unitig_0_quiver_consensus_2468407_2469864 or gnl_DSMZ_unitig_0_quiver_consensus_3286444_3284924 or gnl_DSMZ_unitig_0_quiver_consensus_3290006_3288423 or gnl_DSMZ_unitig_0_quiver_consensus_516676_518130 or gnl_DSMZ_unitig_0_quiver_consensus_912853_911351

3. Octanoyl-[acyl-carrier protein]:malonyl-[acyl-carrier-protein] C-acyltransferase (decarboxylating), EC 2.3.1.86
   H+ + Octanoyl-ACP + Malonyl-acyl-carrierprotein- => CO2 + 3-oxodecanoyl-acp + ACP  (cytosol)
   Genes: gnl_DSMZ_unitig_0_quiver_consensus_1211454_1209952 or gnl_DSMZ_unitig_0_quiver_consensus_1603439_1601883 or gnl_DSMZ_unitig_0_quiver_consensus_1950703_1951665 or gnl_DSMZ_unitig_0_quiver_consensus_1952090_1953304 or gnl_DSMZ_unitig_0_quiver_consensus_230616_232151 or gnl_DSMZ_unitig_0_quiver_consensus_2468407_2469864 or gnl_DSMZ_unitig_0_quiver_consensus_3286444_3284924 or gnl_DSMZ_unitig_0_quiver_consensus_3290006_3288423 or gnl_DSMZ_unitig_0_quiver_consensus_516676_518130 or gnl_DSMZ_unitig_0_quiver_consensus_912853_911351

4. acetyl-CoA:[acyl-carrier-protein] S-acetyltransferase, EC 2.3.1.86
   Acetyl-CoA + ACP <=> CoA + Acetyl-ACP  (cytosol)
   Genes: gnl_DSMZ_unitig_0_quiver_consensus_1211454_1209952 or gnl_DSMZ_unitig_0_quiver_consensus_1603439_1601883 or gnl_DSMZ_unitig_0_quiver_consensus_1950703_1951665 or gnl_DSMZ_unitig_0_quiver_consensus_230616_232151 or gnl_DSMZ_unitig_0_quiver_consensus_2468407_2469864 or gnl_DSMZ_unitig_0_quiver_consensus_3286444_3284924 or gnl_DSMZ_unitig_0_quiver_consensus_3290006_3288423 or gnl_DSMZ_unitig_0_quiver_consensus_516676_518130 or gnl_DSMZ_unitig_0_quiver_consensus_912853_911351

5. Acyl-[acyl-carrier-protein]:malonyl-[acyl-carrier-protein] C-acyltransferase (decarboxylating), EC 2.3.1.86
   H+ + Malonyl-acyl-carrierprotein- + Acetyl-ACP => CO2 + Acetoacetyl-ACP + ACP  (cytosol)
   Genes: gnl_DSMZ_unitig_0_quiver_consensus_1211454_1209952 or gnl_DSMZ_unitig_0_quiver_consensus_1603439_1601883 or gnl_DSMZ_unitig_0_quiver_consensus_1950703_1951665 or gnl_DSMZ_unitig_0_quiver_consensus_1952090_1953304 or gnl_DSMZ_unitig_0_quiver_consensus_230616_232151 or gnl_DSMZ_unitig_0_quiver_consensus_2468407_2469864 or gnl_DSMZ_unitig_0_quiver_consensus_3286444_3284924 or gnl_DSMZ_unitig_0_quiver_consensus_3290006_3288423 or gnl_DSMZ_unitig_0_quiver_consensus_516676_518130 or gnl_DSMZ_unitig_0_quiver_consensus_912853_911351

6. Tetradecanoyl-[acyl-carrier protein]:malonyl-[acyl-carrier-protein] C-acyltransferase (decarboxylating), EC 2.3.1.86
   H+ + Myristoyl-ACP + Malonyl-acyl-carrierprotein- => CO2 + 3-oxohexadecanoyl-acp + ACP  (cytosol)
   Genes: gnl_DSMZ_unitig_0_quiver_consensus_1211454_1209952 or gnl_DSMZ_unitig_0_quiver_consensus_1603439_1601883 or gnl_DSMZ_unitig_0_quiver_consensus_1950703_1951665 or gnl_DSMZ_unitig_0_quiver_consensus_1952090_1953304 or gnl_DSMZ_unitig_0_quiver_consensus_230616_232151 or gnl_DSMZ_unitig_0_quiver_consensus_2468407_2469864 or gnl_DSMZ_unitig_0_quiver_consensus_3286444_3284924 or gnl_DSMZ_unitig_0_quiver_consensus_3290006_3288423 or gnl_DSMZ_unitig_0_quiver_consensus_516676_518130 or gnl_DSMZ_unitig_0_quiver_consensus_912853_911351

7. dodecanoyl-[acyl-carrier-protein]:malonyl-[acyl-carrier-protein] C-acyltransferase (decarboxylating), EC 2.3.1.86
   H+ + Dodecanoyl-ACP + Malonyl-acyl-carrierprotein- => CO2 + 3-oxotetradecanoyl-acp + ACP  (cytosol)
   Genes: gnl_DSMZ_unitig_0_quiver_consensus_1211454_1209952 or gnl_DSMZ_unitig_0_quiver_consensus_1603439_1601883 or gnl_DSMZ_unitig_0_quiver_consensus_1950703_1951665 or gnl_DSMZ_unitig_0_quiver_consensus_1952090_1953304 or gnl_DSMZ_unitig_0_quiver_consensus_230616_232151 or gnl_DSMZ_unitig_0_quiver_consensus_2468407_2469864 or gnl_DSMZ_unitig_0_quiver_consensus_3286444_3284924 or gnl_DSMZ_unitig_0_quiver_consensus_3290006_3288423 or gnl_DSMZ_unitig_0_quiver_consensus_516676_518130 or gnl_DSMZ_unitig_0_quiver_consensus_912853_911351

8. butyryl-[acyl-carrier protein]:malonyl-[acyl-carrier-protein] C-acyltransferase (decarboxylating), EC 2.3.1.86
   H+ + Butyryl-ACP + Malonyl-acyl-carrierprotein- => CO2 + 3-Oxohexanoyl-[acp] + ACP  (cytosol)
   Genes: gnl_DSMZ_unitig_0_quiver_consensus_1211454_1209952 or gnl_DSMZ_unitig_0_quiver_consensus_1603439_1601883 or gnl_DSMZ_unitig_0_quiver_consensus_1950703_1951665 or gnl_DSMZ_unitig_0_quiver_consensus_1952090_1953304 or gnl_DSMZ_unitig_0_quiver_consensus_230616_232151 or gnl_DSMZ_unitig_0_quiver_consensus_2468407_2469864 or gnl_DSMZ_unitig_0_quiver_consensus_3286444_3284924 or gnl_DSMZ_unitig_0_quiver_consensus_3290006_3288423 or gnl_DSMZ_unitig_0_quiver_consensus_516676_518130 or gnl_DSMZ_unitig_0_quiver_consensus_912853_911351

9. Decanoyl-[acyl-carrier protein]:malonyl-[acyl-carrier-protein] C-acyltransferase (decarboxylating), EC 2.3.1.86
   H+ + Decanoyl-ACP + Malonyl-acyl-carrierprotein- => CO2 + 3-oxododecanoyl-acp + ACP  (cytosol)
   Genes: gnl_DSMZ_unitig_0_quiver_consensus_1211454_1209952 or gnl_DSMZ_unitig_0_quiver_consensus_1603439_1601883 or gnl_DSMZ_unitig_0_quiver_consensus_1950703_1951665 or gnl_DSMZ_unitig_0_quiver_consensus_1952090_1953304 or gnl_DSMZ_unitig_0_quiver_consensus_230616_232151 or gnl_DSMZ_unitig_0_quiver_consensus_2468407_2469864 or gnl_DSMZ_unitig_0_quiver_consensus_3286444_3284924 or gnl_DSMZ_unitig_0_quiver_consensus_3290006_3288423 or gnl_DSMZ_unitig_0_quiver_consensus_516676_518130 or gnl_DSMZ_unitig_0_quiver_consensus_912853_911351

10. hexanoyl-[acyl-carrier protein]:malonyl-[acyl-carrier-protein] C-acyltransferase (decarboxylating), EC 2.3.1.86
   H+ + Hexanoyl-ACP + Malonyl-acyl-carrierprotein- => CO2 + 3-oxooctanoyl-acp + ACP  (cytosol)
   Genes: gnl_DSMZ_unitig_0_quiver_consensus_1211454_1209952 or gnl_DSMZ_unitig_0_quiver_consensus_1603439_1601883 or gnl_DSMZ_unitig_0_quiver_consensus_1950703_1951665 or gnl_DSMZ_unitig_0_quiver_consensus_1952090_1953304 or gnl_DSMZ_unitig_0_quiver_consensus_230616_232151 or gnl_DSMZ_unitig_0_quiver_consensus_2468407_2469864 or gnl_DSMZ_unitig_0_quiver_consensus_3286444_3284924 or gnl_DSMZ_unitig_0_quiver_consensus_3290006_3288423 or gnl_DSMZ_unitig_0_quiver_consensus_516676_518130 or gnl_DSMZ_unitig_0_quiver_consensus_912853_911351

11. beta-ketoacyl-ACP synthase (2), EC 2.3.1.180
   H+ + Acetyl-CoA + Malonyl-acyl-carrierprotein- => CO2 + CoA + Acetoacetyl-ACP  (cytosol)
   Genes: gnl_DSMZ_unitig_0_quiver_consensus_1950703_1951665

12. Acetyl-CoA:carbon-dioxide ligase (ADP-forming), EC 2.1.3.15
   Acetyl-CoA + Carboxybiotin-carboxyl-carrier protein => Malonyl-CoA + Holo-[carboxylase]  (cytosol)

Genes: gnl_DSMZ_unitig_0_quiver_consensus_1211454_1209952, gnl_DSMZ_unitig_0_quiver_consensus_1603439_1601883, gnl_DSMZ_unitig_0_quiver_consensus_1950703_1951665, gnl_DSMZ_unitig_0_quiver_consensus_1952090_1953304, gnl_DSMZ_unitig_0_quiver_consensus_230616_232151, gnl_DSMZ_unitig_0_quiver_consensus_2468407_2469864, gnl_DSMZ_unitig_0_quiver_consensus_3286444_3284924, gnl_DSMZ_unitig_0_quiver_consensus_3290006_3288423, gnl_DSMZ_unitig_0_quiver_consensus_516676_518130, gnl_DSMZ_unitig_0_quiver_consensus_912853_911351, gnl_DSMZ_unitig_0_quiver_consensus_1949531_1950379

Subsystem: fatty acid biosynthesis initiation I